AGORA 1.03 Acinetobacter junii SH205: Naphthalene degradation
Organism: Acinetobacter junii SH205
3 reactions and 2 genes.

1. salicylate,NADH:oxygen oxidoreductase
   4-Hydroxymethylsalicylate + 2 H+ + NADH + O2 <=> 4-Hydroxymethylcatechol + CO2 + H2O + NAD+  (cytosol)
   Genes: 575587.3.peg.1130 or 575587.3.peg.2757

2. salicylate,NADH:oxygen oxidoreductase
   2 H+ + m-Cresotic acid + NADH + O2 => 4-Methylcatechol + CO2 + H2O + NAD+  (cytosol)
   Genes: 575587.3.peg.1130 or 575587.3.peg.2757

3. salicylate,NADH:oxygen oxidoreductase
   3-Methylsalicylate + 2 H+ + NADH + O2 => 3-Methylcatechol + CO2 + H2O + NAD+  (cytosol)
   Genes: 575587.3.peg.1130 or 575587.3.peg.2757